One subsystem of KBase model GCF_000006785.2, a genome-scale metabolic model of Streptococcus pyogenes M1 GAS: 49 reactions and 28 genes.
The model file names no subsystems; reactions are grouped by the subsystem or pathway that their identifiers have in BiGG, VMH, KEGG or MetaCyc, so a group may be only a fragment of its pathway.

reaction | equation | compartment | EC | gene rule | PMID
L-methionine R-oxide transport via ABC system | H2O [cytosol] + ATP [cytosol] + L-methionine R-oxide [extracellular space] → ADP [cytosol] + Phosphate [cytosol] + H+ [cytosol] + L-methionine R-oxide [cytosol] | several | - | SPy_0319 and SPy_0321 | -
Lead (Pb+2) ABC transporter | H2O [cytosol] + ATP [cytosol] + Pb [cytosol] → ADP [cytosol] + Phosphate [cytosol] + H+ [cytosol] + Pb [extracellular space] | several | - | SPy_1434 | -
oligopeptide-transporting ATPase | H2O [cytosol] + ATP [cytosol] + L-alanylglycine [extracellular space] → ADP [cytosol] + Phosphate [cytosol] + H+ [cytosol] + L-alanylglycine [cytosol] | several | 3.6.3.23, 3.A.1.5.- | SPy_0297 or SPy_0295 or SPy_0296 | -
Dipeptide transport via ABC system (ala-thr) | H2O [cytosol] + ATP [cytosol] + ala-L-Thr-L [extracellular space] → ADP [cytosol] + Phosphate [cytosol] + H+ [cytosol] + ala-L-Thr-L [cytosol] | several | 3.A.1.5.- | SPy_0297 or SPy_0295 or SPy_0296 | -
Dipeptide transport via ABC system (ala-glu) | H2O [cytosol] + ATP [cytosol] + ala-L-glu-L [extracellular space] → ADP [cytosol] + Phosphate [cytosol] + H+ [cytosol] + ala-L-glu-L [cytosol] | several | 3.A.1.5.- | SPy_0297 or SPy_0295 or SPy_0296 | -
salicin transport via PEP:Pyr PTS | Phosphoenolpyruvate [cytosol] + Salicin [extracellular space] ⇌ Pyruvate [cytosol] + Salicin-6P [cytosol] | several | - | SPy_0572 and SPy_1372 | -
Lactose transport via PEP:Pyr PTS | Phosphoenolpyruvate [cytosol] + LACT [extracellular space] ⇌ Pyruvate [cytosol] + Lactose-6-phosphate [cytosol] | several | - | SPy_1917 or SPy_1918 or SPy_1917 | -
glycerol-3-phosphate transport in via proton symport | H+ [extracellular space] + Glycerol-3-phosphate [extracellular space] ⇌ H+ [cytosol] + Glycerol-3-phosphate [cytosol] | several | - | SPy_0442 | -
Branched chain amino acid:H+ symporter (Leucine) | H+ [extracellular space] + L-Leucine [extracellular space] ⇌ H+ [cytosol] + L-Leucine [cytosol] | several | - | SPy_0323 | -
oligopeptide-transporting ATPase | H2O [cytosol] + ATP [cytosol] + Cys-Gly [extracellular space] → ADP [cytosol] + Phosphate [cytosol] + H+ [cytosol] + Cys-Gly [cytosol] | several | 3.6.3.23, 3.A.1.5.- | SPy_0297 or SPy_0295 or SPy_0296 | -
transport of (r)-3-hydroxybutanoate [extraorganism-cytosol](passive) | (R)-3-Hydroxybutanoate [extracellular space] ⇌ (R)-3-Hydroxybutanoate [cytosol] | several | - | SPy_1641 | -
oligopeptide-transporting ATPase | H2O [cytosol] + ATP [cytosol] + Gly-Met [extracellular space] → ADP [cytosol] + Phosphate [cytosol] + H+ [cytosol] + Gly-Met [cytosol] | several | 3.6.3.23, 3.A.1.5.- | SPy_0297 or SPy_0295 or SPy_0296 | -
oligopeptide-transporting ATPase | H2O [cytosol] + ATP [cytosol] + ala-L-asp-L [extracellular space] → ADP [cytosol] + Phosphate [cytosol] + H+ [cytosol] + ala-L-asp-L [cytosol] | several | 3.6.3.23, 3.A.1.5.- | SPy_0297 or SPy_0295 or SPy_0296 | -
Branched chain amino acid:H+ symporter (Isoleucine) | H+ [extracellular space] + L-Isoleucine [extracellular space] ⇌ H+ [cytosol] + L-Isoleucine [cytosol] | several | - | SPy_0323 | -
Gly-Phe ABC transporters | H2O [cytosol] + ATP [cytosol] + Gly-Phe [extracellular space] → ADP [cytosol] + Phosphate [cytosol] + H+ [cytosol] + Gly-Phe [cytosol] | several | 3.A.1.5.- | SPy_0297 or SPy_0295 or SPy_0296 | -
ferrichrome transport via ABC system | H2O [cytosol] + ATP [cytosol] + Ferrichrome [extracellular space] → ADP [cytosol] + Phosphate [cytosol] + H+ [cytosol] + Ferrichrome [cytosol] | several | - | SPy_0383 | -
Butyro-betaine ABC transport | H2O [cytosol] + ATP [cytosol] + Butyro-betaine [extracellular space] → ADP [cytosol] + Phosphate [cytosol] + H+ [cytosol] + Butyro-betaine [cytosol] | several | - | SPy_0183 and SPy_0184 | -
Gly-Cys ABC transporters | H2O [cytosol] + ATP [cytosol] + Gly-Cys [extracellular space] → ADP [cytosol] + Phosphate [cytosol] + H+ [cytosol] + Gly-Cys [cytosol] | several | 3.A.1.5.- | SPy_0297 or SPy_0295 or SPy_0296 | -
Xanthine ion-coupled transport | H+ [extracellular space] + XAN [extracellular space] ⇌ H+ [cytosol] + XAN [cytosol] | several | 2.A.40.-.- | SPy_1137 | -
oligopeptide-transporting ATPase | H2O [cytosol] + ATP [cytosol] + Gly-Gln [extracellular space] → ADP [cytosol] + Phosphate [cytosol] + H+ [cytosol] + Gly-Gln [cytosol] | several | 3.6.3.23, 3.A.1.5.- | SPy_0297 or SPy_0295 or SPy_0296 | -
riboflavin transport in via proton symport | H+ [extracellular space] + Riboflavin [extracellular space] ⇌ H+ [cytosol] + Riboflavin [cytosol] | several | - | SPy_0373 | -
ZN2t4 | Zn2+ [cytosol] + H+ [extracellular space] + K+ [extracellular space] ⇌ Zn2+ [extracellular space] + H+ [cytosol] + K+ [cytosol] | several | - | SPy_0845 | -
Gly-Try ABC transporters | H2O [cytosol] + ATP [cytosol] + Gly-Tyr [extracellular space] → ADP [cytosol] + Phosphate [cytosol] + H+ [cytosol] + Gly-Tyr [cytosol] | several | 3.A.1.5.- | SPy_0297 or SPy_0295 or SPy_0296 | -
cobalt transport in/out via permease (no H+) | Co2+ [cytosol] ⇌ Co2+ [extracellular space] | several | - | SPy_1827 | -
arsenobetaine transport in via ABC system | H2O [cytosol] + ATP [cytosol] + ARSENOBETAINE [extracellular space] → ADP [cytosol] + Phosphate [cytosol] + H+ [cytosol] + ARSENOBETAINE [cytosol] | several | - | SPy_0183 and SPy_0184 | -
L-methionine S-oxide transport via ABC system | H2O [cytosol] + ATP [cytosol] + L-Methionine S-oxide [extracellular space] → ADP [cytosol] + Phosphate [cytosol] + H+ [cytosol] + L-Methionine S-oxide [cytosol] | several | - | SPy_0319 and SPy_0321 | -
chlorideion transport out via diffusion | Cl- [cytosol] ⇌ Cl- [extracellular space] | several | - | SPy_1379 and SPy_0723 | -
oligopeptide-transporting ATPase | H2O [cytosol] + ATP [cytosol] + Ala-Leu [extracellular space] → ADP [cytosol] + Phosphate [cytosol] + H+ [cytosol] + Ala-Leu [cytosol] | several | 3.6.3.23, 3.A.1.5.- | SPy_0297 or SPy_0295 or SPy_0296 | -
cadminum transport out via antiport | H+ [extracellular space] + K+ [extracellular space] + Cd2+ [cytosol] ⇌ H+ [cytosol] + K+ [cytosol] + Cd2+ [extracellular space] | several | - | SPy_0845 | -
oligopeptide-transporting ATPase | H2O [cytosol] + ATP [cytosol] + gly-asp-L [extracellular space] → ADP [cytosol] + Phosphate [cytosol] + H+ [cytosol] + gly-asp-L [cytosol] | several | 3.6.3.23 | SPy_0297 or SPy_0295 or SPy_0296 | -
Dipeptide transport via ABC system (gly-pro-L) | H2O [cytosol] + ATP [cytosol] + gly-pro-L [extracellular space] → ADP [cytosol] + Phosphate [cytosol] + H+ [cytosol] + gly-pro-L [cytosol] | several | 3.A.1.5.- | SPy_0297 or SPy_0295 or SPy_0296 | -
Gly-Leu ABC transporters | H2O [cytosol] + ATP [cytosol] + Gly-Leu [extracellular space] → ADP [cytosol] + Phosphate [cytosol] + H+ [cytosol] + Gly-Leu [cytosol] | several | 3.A.1.5.- | SPy_0297 or SPy_0295 or SPy_0296 | -
Biotin ABC transporter | H2O [cytosol] + ATP [cytosol] + BIOT [extracellular space] → ADP [cytosol] + Phosphate [cytosol] + H+ [cytosol] + BIOT [cytosol] | several | - | SPy_0207 | -
ABC-type manganese permease complex | H2O [cytosol] + ATP [cytosol] + Mn2+ [extracellular space] → ADP [cytosol] + Phosphate [cytosol] + Mn2+ [cytosol] + H+ [cytosol] | several | 3.6.3.35, 3.A.1.15.-, 7.2.2.c | SPy_0454 and SPy_0456 and SPy_0453 | -
O2 transport via diffusion | O2 [extracellular space] ⇌ O2 [cytosol] | several | - | - | -
Dipeptide transport via ABC system (gly-glu) | H2O [cytosol] + ATP [cytosol] + gly-glu-L [extracellular space] → ADP [cytosol] + Phosphate [cytosol] + H+ [cytosol] + gly-glu-L [cytosol] | several | - | SPy_0297 or SPy_0295 or SPy_0296 | -
L-valine transport in via proton symport | H+ [extracellular space] + L-Valine [extracellular space] ⇌ H+ [cytosol] + L-Valine [cytosol] | several | - | SPy_0323 | -
oligopeptide-transporting ATPase | H2O [cytosol] + ATP [cytosol] + Ala-Gln [extracellular space] → ADP [cytosol] + Phosphate [cytosol] + H+ [cytosol] + Ala-Gln [cytosol] | several | 3.6.3.23, 3.A.1.5.- | SPy_0297 or SPy_0295 or SPy_0296 | -
Uracil permease | H+ [extracellular space] + Uracil [extracellular space] ⇌ H+ [cytosol] + Uracil [cytosol] | several | 2.A.40.-.- | SPy_0831 | -
Dipeptide transport via ABC system (met-ala) | H2O [cytosol] + ATP [cytosol] + met-L-ala-L [extracellular space] → ADP [cytosol] + Phosphate [cytosol] + H+ [cytosol] + met-L-ala-L [cytosol] | several | 3.A.1.5.- | SPy_0297 or SPy_0295 or SPy_0296 | -
Dipeptide transport via ABC system (gly-asn) | H2O [cytosol] + ATP [cytosol] + gly-asn-L [extracellular space] → ADP [cytosol] + Phosphate [cytosol] + H+ [cytosol] + gly-asn-L [cytosol] | several | 3.A.1.5.- | SPy_0297 or SPy_0295 or SPy_0296 | -
oligopeptide-transporting ATPase | H2O [cytosol] + ATP [cytosol] + Ala-His [extracellular space] → ADP [cytosol] + Phosphate [cytosol] + H+ [cytosol] + Ala-His [cytosol] | several | 3.6.3.23, 3.A.1.5.- | SPy_0297 or SPy_0295 or SPy_0296 | -
CO2 transporter via diffusion | CO2 [extracellular space] ⇌ CO2 [cytosol] | several | - | - | -
Ammonia transport via diffusion | NH3 [extracellular space] → NH3 [cytosol] | several | - | - | -
sulfate transport in via proton symport | Sulfate [extracellular space] + H+ [extracellular space] → Sulfate [cytosol] + H+ [cytosol] | several | 2.A.53.-.- | - | -
Copper transport via ABC system | H2O [cytosol] + ATP [cytosol] + Cu2+ [extracellular space] → ADP [cytosol] + Phosphate [cytosol] + Cu2+ [cytosol] + H+ [cytosol] | several | - | SPy_1434 and SPy_1715 | -
Copper-transporting ATPase | H2O [cytosol] + ATP [cytosol] + Cu2+ [cytosol] → ADP [cytosol] + Phosphate [cytosol] + Cu2+ [extracellular space] + H+ [cytosol] | several | 3.6.3.-, 3.6.3.4, 3.A.3.-.- | SPy_1434 and SPy_1715 | -
Mg2+-importing ATPase | H2O [cytosol] + ATP [cytosol] + Mg [extracellular space] → ADP [cytosol] + Phosphate [cytosol] + H+ [cytosol] + Mg [cytosol] | several | 3.6.3.2, 7.2.2.m | - | -
magnesium transport in/out via permease (no H+) | Mg [cytosol] ⇌ Mg [extracellular space] | several | 1.A.35.-.- | SPy_1827 | -

Genes: SPy_0319, SPy_0321, SPy_1434, SPy_0297, SPy_0295, SPy_0296, SPy_0572, SPy_1372, SPy_1715, SPy_0442, SPy_0323, SPy_1641, SPy_0383, SPy_0183, SPy_0184, SPy_1917, SPy_1918, SPy_1137, SPy_0373, SPy_0845, SPy_1827, SPy_1379, SPy_0723, SPy_0207, SPy_0454, SPy_0456, SPy_0453, SPy_0831

Subsystem: Transport